Riboflavin metabolism in Megamonas funiformis
Subsystem of 437897.0 (lanl/friendlyNets), a genome-scale metabolic model of Megamonas funiformis. It holds 10 reactions and 5 genes.
The model file names no subsystems; reactions are grouped by the subsystem or pathway that their identifiers have in BiGG, VMH, KEGG or MetaCyc, so a group may be only a fragment of its pathway.

1. D-ribulose 5-phosphate formate-lyase (L-3,4-dihydroxybutan-2-one 4-phosphate-forming) (rxn05040_c0), EC 4.1.99.12
   D-Ribulose5-phosphate -> Formate + 3-4-dihydroxy-2-butanone4-phosphate + H+  (cytosol)
   Genes: QIB59389.1

2. 5-amino-6-(D-ribitylamino)uracil butanedionetransferase (rxn03080_c0), EC 2.5.1.78
   4--1-D-Ribitylamino-5-aminouracil + 3-4-dihydroxy-2-butanone4-phosphate -> 6-7-Dimethyl-8--1-D-ribityllumazine + 2 H2O + Phosphate + H+  (cytosol)
   Genes: QIB59390.1

3. 6,7-Dimethyl-8-(1-D-ribityl)lumazine:6,7-dimethyl-8-(1-D-ribityl)lumazine 2,3-butanediyltransferase (rxn00048_c0), EC 2.5.1.9
   H+ + 2 6-7-Dimethyl-8--1-D-ribityllumazine -> Riboflavin + 4--1-D-Ribitylamino-5-aminouracil  (cytosol)
   Genes: QIB59388.1

4. ATP:riboflavin 5'-phosphotransferase (rxn00392_c0), EC 2.7.1.26
   Riboflavin + ATP -> FMN + ADP + H+  (cytosol)
   Genes: QIB59157.1

5. ATP:FMN adenylyltransferase (rxn00122_c0), EC 2.7.7.2
   ATP + FMN -> PPi + FAD  (cytosol)
   Genes: QIB59157.1

6. GTP 7,8-8,9-dihydrolase (diphosphate-forming) (rxn00300_c0), EC 3.5.4.25
   3 H2O + GTP -> 2,5-Diamino-6-(5'-phosphoribosylamino)-4-pyrimidineone + PPi + Formate + 3 H+  (cytosol)
   Genes: QIB59389.1

7. 2,5-Diamino-6-hydroxy-4-(5-phosphoribosylamino)-pyrimidine 2-aminohydrolase (rxn02475_c0), EC 3.5.4.26
   H2O + H+ + 2,5-Diamino-6-(5'-phosphoribosylamino)-4-pyrimidineone -> 5-Amino-6--5-phosphoribosylaminouracil + NH3  (cytosol)
   Genes: QIB61195.1

8. 5-amino-6-(5-phosphoribitylamino)uracil:NADP+ 1'-oxidoreductase (rxn02474_c0), EC 1.1.1.193
   5-Amino-6--5-phosphoribitylaminouracil + NADP <-> NADPH + H+ + 5-Amino-6--5-phosphoribosylaminouracil  (cytosol)
   Genes: QIB61195.1

9. 2,5-diamino-6-(5-phospho-D-ribitylamino)pyrimidin-4(3H)-one:NAD+ 1'-oxidoreductase (rxn10504_c0), EC 1.1.1.302
   NADH + H+ + 2,5-Diamino-6-(5'-phosphoribosylamino)-4-pyrimidineone -> NAD + 2,5-diamino-6-ribitylamino-4(3H)-pyrimidinone 5'-phosphate  (cytosol)

10. 2,5-diamino-6-ribitylamino-4(3H)-pyrimidinone 5'-phosphate deaminase (rxn10506_c0), EC 3.5.4.-
   2,5-diamino-6-ribitylamino-4(3H)-pyrimidinone 5'-phosphate + H2O + H+ -> NH3 + 5-Amino-6--5-phosphoribitylaminouracil  (cytosol)
   Genes: QIB61195.1